One subsystem of AGORA2 Streptococcus salivarius PS4, a genome-scale metabolic model of Streptococcus salivarius PS4, version 2.01: 7 reactions and 13 genes.

reaction | equation | compartment | EC | gene rule | PMID
(2E,6E)-farnesyl-diphosphate diphosphate-lyase(alpha-farnesene-forming) | Farnesyl diphosphate ⇌ alpha-Farnesene + Diphosphate | cytosol | - | WP_002888996.1 or PS4_RS07105 | -
Hydroxymethylglutaryl CoA reductase (ir) | 2 H+ + Hydroxymethylglutaryl-CoA + 2 NADH → CoA + (R)-mevalonate + 2 NAD+ | cytosol | 1.1.1.88 | PS4_RS07420 | -
Mevalonate Kinase (ATP) Cytosol | ATP + (R)-mevalonate → (R)-5-phosphonatomevalonate(3-) + ADP + H+ | cytosol | - | (WP_002889105.1 or PS4_RS07525) or (PS4_RS08185 or WP_002889255.1) | -
Phosphomevalonate Kinase, Cytosol | (R)-5-phosphonatomevalonate(3-) + ATP → (R)-5-Diphosphomevalonate + ADP | cytosol | - | WP_002889104.1 or PS4_RS07515 | -
Diphosphomevalonate Decarboxylase, Cytosol | (R)-5-Diphosphomevalonate + ATP → ADP + CO2 + Isopentenyl diphosphate + phosphate | cytosol | - | WP_002888014.1 | -
Isopentenyl-Diphosphate D-Isomerase | Isopentenyl diphosphate ⇌ Dimethylallyl diphosphate | cytosol | 5.3.3.2 | PS4_RS07510 | -
Hydroxymethylglutaryl CoA synthase | CoA + H+ + Hydroxymethylglutaryl-CoA ⇌ Acetoacetyl-CoA + Acetyl-CoA + H2O | cytosol | 2.3.3.10 | WP_037613334.1 or PS4_RS07415 | -

Genes: WP_002888014.1, WP_002888996.1, PS4_RS07105, PS4_RS07420, WP_037613334.1, PS4_RS07415, PS4_RS07510, WP_002889105.1, PS4_RS07525, PS4_RS08185, WP_002889255.1, WP_002889104.1, PS4_RS07515

Subsystem: Squalene and cholesterol synthesis